Transport, extracellular in Bacillus thuringiensis IBL 200 (part 1 of 2)
Subsystem of AGORA2 Bacillus thuringiensis IBL 200, a genome-scale metabolic model of Bacillus thuringiensis IBL 200, version 2.01. It holds 185 reactions and 238 genes.

1. 1,2 diacylglycerol transport (extracellular to cytoplasm, n-C18:0) (12DGR180ti)
   1,2-Diacyl-sn-glycerol (dioctadecanoyl, n-C18:0) [extracellular space] → 1,2-Diacyl-sn-glycerol (dioctadecanoyl, n-C18:0) [cytosol]

2. 2-Hydroxyphenylacetate transport in via proton symport reversible (2HYOXPLACt2r)
   2-Hydroxyphenylacetate [extracellular space] + proton [extracellular space] ⇌ 2-Hydroxyphenylacetate [cytosol] + proton [cytosol]

3. 5-aminosalicylic acid permease (5ASAp)
   5-Aminosalicylic Acid (Mesalamine) [extracellular space] ⇌ 5-Aminosalicylic Acid (Mesalamine) [cytosol]

4. 5-Fluorouracil transport via Faciliated Diffusion (5FURAt)
   5-Fluorouracil [extracellular space] ⇌ 5-Fluorouracil [cytosol]
   Genes: 527019.3.5732.peg

5. Transport of 4-Aminobutyrate  via Proton Symport, Reversible (ABUTt2r)
   4-Aminobutanoate [extracellular space] + proton [extracellular space] ⇌ 4-Aminobutanoate [cytosol] + proton [cytosol]
   Genes: BTHUR0013_RS19295

6. N-Acetyl-5-Aminosalicylic Acid permease (AC5ASAp)
   N-Acetyl-5-Aminosalicylic Acid [cytosol] ⇌ N-Acetyl-5-Aminosalicylic Acid [extracellular space]

7. Acetoacetate Transport via Proton Symport (ACACt2)
   Acetoacetate [extracellular space] + proton [extracellular space] ⇌ Acetoacetate [cytosol] + proton [cytosol]
   Genes: BTHUR0013_RS28680

8. Acetaldehyde Reversible Transport (ACALDt)
   Acetaldehyde [extracellular space] ⇌ Acetaldehyde [cytosol]

9. N-acetylglucosamine transport via proton symport irreversible (ACGAMt2)
   N-acetyl-D-glucosamine [extracellular space] + proton [extracellular space] → N-acetyl-D-glucosamine [cytosol] + proton [cytosol]

10. N-Acetyl-D-glucosamine transport via PEP:Pyr PTS (ACGApts), EC 2.7.1.69
   N-acetyl-D-glucosamine [extracellular space] + Phosphoenolpyruvate [cytosol] → N-acetyl-D-glucosamine 6-phosphate(2-) [cytosol] + Pyruvate [cytosol]
   Genes: (BTHUR0013_RS19850 or BTHUR0013_RS02205) and (BTHUR0013_RS02205 or BTHUR0013_RS19850) and unknown gene and BTHUR0013_RS19860

11. N-Acetylisoniazid permease (ACISNZDp)
   N-Acetylisoniazid [cytosol] ⇌ N-Acetylisoniazid [extracellular space]

12. R acetoin diffusion (ACTNdiff)
   (R)-Acetoin [extracellular space] ⇌ (R)-Acetoin [cytosol]

13. acetate transporter (ACtr)
   Acetate [extracellular space] ⇌ Acetate [cytosol]

14. Adenosylcobalamin transport via ABC system (ADOCBLabc)
   Adenosylcobalamin [extracellular space] + ATP [cytosol] + Water [cytosol] → Adenosylcobalamin [cytosol] + ADP [cytosol] + proton [cytosol] + hydrogenphosphate [cytosol]
   Genes: 527019.3.5542_54.peg

15. L-alanyl-L-aspartate transport via ABC system (ALAASPabc)
   L-alanyl-L-aspartate [extracellular space] + ATP [cytosol] + Water [cytosol] → ADP [cytosol] + L-alanyl-L-aspartate [cytosol] + proton [cytosol] + hydrogenphosphate [cytosol]
   Genes: (BTHUR0013_RS05800 or BTHUR0013_RS00895 or BTHUR0013_RS04115 or BTHUR0013_RS03040 or BTHUR0013_RS01040) or (BTHUR0013_RS05810 or BTHUR0013_RS00885 or BTHUR0013_RS10865 or BTHUR0013_RS01050 or BTHUR0013_RS11370 or BTHUR0013_RS04125 or BTHUR0013_RS03800 or BTHUR0013_RS03030) or (BTHUR0013_RS00890 or BTHUR0013_RS05805 or BTHUR0013_RS03045 or BTHUR0013_RS01045) or (BTHUR0013_RS17610 or BTHUR0013_RS13535 or BTHUR0013_RS31390 or BTHUR0013_RS17620 or BTHUR0013_RS03985 or BTHUR0013_RS29355 or BTHUR0013_RS03025 or BTHUR0013_RS01060 or BTHUR0013_RS09670 or BTHUR0013_RS00900 or BTHUR0013_RS08820 or BTHUR0013_RS05820 or BTHUR0013_RS00915 or BTHUR0013_RS17615 or BTHUR0013_RS04135 or BTHUR0013_RS00920 or BTHUR0013_RS13725)

16. L-alanyl-L-glutamine transport via ABC system (ALAGLNabc)
   L-alanyl-L-glutamine [extracellular space] + ATP [cytosol] + Water [cytosol] → ADP [cytosol] + L-alanyl-L-glutamine [cytosol] + proton [cytosol] + hydrogenphosphate [cytosol]
   Genes: (BTHUR0013_RS01040 or BTHUR0013_RS04115 or BTHUR0013_RS00895 or BTHUR0013_RS05800 or BTHUR0013_RS03040) or (BTHUR0013_RS03800 or BTHUR0013_RS03030 or BTHUR0013_RS01050 or BTHUR0013_RS10865 or BTHUR0013_RS04125 or BTHUR0013_RS11370 or BTHUR0013_RS00885 or BTHUR0013_RS05810) or (BTHUR0013_RS05805 or BTHUR0013_RS00890 or BTHUR0013_RS03045 or BTHUR0013_RS01045) or (BTHUR0013_RS04135 or BTHUR0013_RS00920 or BTHUR0013_RS00915 or BTHUR0013_RS17615 or BTHUR0013_RS13725 or BTHUR0013_RS05820 or BTHUR0013_RS08820 or BTHUR0013_RS03025 or BTHUR0013_RS29355 or BTHUR0013_RS03985 or BTHUR0013_RS09670 or BTHUR0013_RS01060 or BTHUR0013_RS00900 or BTHUR0013_RS17610 or BTHUR0013_RS17620 or BTHUR0013_RS13535 or BTHUR0013_RS31390)

17. L-alanyl-L-glutamate transport via ABC system (ALAGLUabc)
   L-alanyl-L-glutamate [extracellular space] + ATP [cytosol] + Water [cytosol] → ADP [cytosol] + L-alanyl-L-glutamate [cytosol] + proton [cytosol] + hydrogenphosphate [cytosol]
   Genes: (BTHUR0013_RS00895 or BTHUR0013_RS04115 or BTHUR0013_RS05800 or BTHUR0013_RS03040 or BTHUR0013_RS01040) or (BTHUR0013_RS00885 or BTHUR0013_RS05810 or BTHUR0013_RS03030 or BTHUR0013_RS03800 or BTHUR0013_RS04125 or BTHUR0013_RS11370 or BTHUR0013_RS01050 or BTHUR0013_RS10865) or (BTHUR0013_RS01045 or BTHUR0013_RS03045 or BTHUR0013_RS05805 or BTHUR0013_RS00890) or (BTHUR0013_RS13535 or BTHUR0013_RS31390 or BTHUR0013_RS17620 or BTHUR0013_RS17610 or BTHUR0013_RS01060 or BTHUR0013_RS09670 or BTHUR0013_RS00900 or BTHUR0013_RS03985 or BTHUR0013_RS03025 or BTHUR0013_RS29355 or BTHUR0013_RS08820 or BTHUR0013_RS05820 or BTHUR0013_RS13725 or BTHUR0013_RS17615 or BTHUR0013_RS00915 or BTHUR0013_RS04135 or BTHUR0013_RS00920)

18. L-alanylglycine transport via ABC system (ALAGLYabc)
   L-alanylglycine [extracellular space] + ATP [cytosol] + Water [cytosol] → ADP [cytosol] + L-alanylglycine [cytosol] + proton [cytosol] + hydrogenphosphate [cytosol]
   Genes: (BTHUR0013_RS03040 or BTHUR0013_RS00895 or BTHUR0013_RS04115 or BTHUR0013_RS05800 or BTHUR0013_RS01040) or (BTHUR0013_RS03030 or BTHUR0013_RS03800 or BTHUR0013_RS11370 or BTHUR0013_RS04125 or BTHUR0013_RS10865 or BTHUR0013_RS01050 or BTHUR0013_RS00885 or BTHUR0013_RS05810) or (BTHUR0013_RS03045 or BTHUR0013_RS05805 or BTHUR0013_RS00890 or BTHUR0013_RS01045) or (BTHUR0013_RS00915 or BTHUR0013_RS17615 or BTHUR0013_RS00920 or BTHUR0013_RS04135 or BTHUR0013_RS13725 or BTHUR0013_RS08820 or BTHUR0013_RS05820 or BTHUR0013_RS03985 or BTHUR0013_RS03025 or BTHUR0013_RS29355 or BTHUR0013_RS00900 or BTHUR0013_RS09670 or BTHUR0013_RS01060 or BTHUR0013_RS17610 or BTHUR0013_RS31390 or BTHUR0013_RS13535 or BTHUR0013_RS17620)

19. L-alanyl-L-histidine transport via ABC system (ALAHISabc)
   L-alanyl-L-histidine [extracellular space] + ATP [cytosol] + Water [cytosol] → ADP [cytosol] + L-alanyl-L-histidine [cytosol] + proton [cytosol] + hydrogenphosphate [cytosol]
   Genes: (BTHUR0013_RS04115 or BTHUR0013_RS00895 or BTHUR0013_RS05800 or BTHUR0013_RS03040 or BTHUR0013_RS01040) or (BTHUR0013_RS05810 or BTHUR0013_RS00885 or BTHUR0013_RS04125 or BTHUR0013_RS11370 or BTHUR0013_RS01050 or BTHUR0013_RS10865 or BTHUR0013_RS03030 or BTHUR0013_RS03800) or (BTHUR0013_RS00890 or BTHUR0013_RS05805 or BTHUR0013_RS03045 or BTHUR0013_RS01045) or (BTHUR0013_RS00920 or BTHUR0013_RS04135 or BTHUR0013_RS00915 or BTHUR0013_RS17615 or BTHUR0013_RS13725 or BTHUR0013_RS05820 or BTHUR0013_RS08820 or BTHUR0013_RS29355 or BTHUR0013_RS03025 or BTHUR0013_RS03985 or BTHUR0013_RS00900 or BTHUR0013_RS01060 or BTHUR0013_RS09670 or BTHUR0013_RS17610 or BTHUR0013_RS17620 or BTHUR0013_RS31390 or BTHUR0013_RS13535)

20. L-alanyl-L-leucine transport via ABC system (ALALEUabc)
   L-alanyl-L-leucine [extracellular space] + ATP [cytosol] + Water [cytosol] → ADP [cytosol] + L-alanyl-L-leucine [cytosol] + proton [cytosol] + hydrogenphosphate [cytosol]
   Genes: (BTHUR0013_RS03040 or BTHUR0013_RS05800 or BTHUR0013_RS04115 or BTHUR0013_RS00895 or BTHUR0013_RS01040) or (BTHUR0013_RS00885 or BTHUR0013_RS05810 or BTHUR0013_RS03030 or BTHUR0013_RS03800 or BTHUR0013_RS04125 or BTHUR0013_RS11370 or BTHUR0013_RS10865 or BTHUR0013_RS01050) or (BTHUR0013_RS05805 or BTHUR0013_RS00890 or BTHUR0013_RS03045 or BTHUR0013_RS01045) or (BTHUR0013_RS00900 or BTHUR0013_RS09670 or BTHUR0013_RS01060 or BTHUR0013_RS03985 or BTHUR0013_RS29355 or BTHUR0013_RS03025 or BTHUR0013_RS31390 or BTHUR0013_RS13535 or BTHUR0013_RS17620 or BTHUR0013_RS17610 or BTHUR0013_RS13725 or BTHUR0013_RS17615 or BTHUR0013_RS00915 or BTHUR0013_RS00920 or BTHUR0013_RS04135 or BTHUR0013_RS08820 or BTHUR0013_RS05820)

21. L-alanyl-L-threonine transport via ABC system (ALATHRabc)
   L-alanyl-L-threonine [extracellular space] + ATP [cytosol] + Water [cytosol] → ADP [cytosol] + L-alanyl-L-threonine [cytosol] + proton [cytosol] + hydrogenphosphate [cytosol]
   Genes: (BTHUR0013_RS01040 or BTHUR0013_RS03040 or BTHUR0013_RS05800 or BTHUR0013_RS00895 or BTHUR0013_RS04115) or (BTHUR0013_RS05810 or BTHUR0013_RS00885 or BTHUR0013_RS01050 or BTHUR0013_RS10865 or BTHUR0013_RS04125 or BTHUR0013_RS11370 or BTHUR0013_RS03800 or BTHUR0013_RS03030) or (BTHUR0013_RS03045 or BTHUR0013_RS00890 or BTHUR0013_RS05805 or BTHUR0013_RS01045) or (BTHUR0013_RS13725 or BTHUR0013_RS00920 or BTHUR0013_RS04135 or BTHUR0013_RS00915 or BTHUR0013_RS17615 or BTHUR0013_RS05820 or BTHUR0013_RS08820 or BTHUR0013_RS00900 or BTHUR0013_RS01060 or BTHUR0013_RS09670 or BTHUR0013_RS29355 or BTHUR0013_RS03025 or BTHUR0013_RS03985 or BTHUR0013_RS17620 or BTHUR0013_RS31390 or BTHUR0013_RS13535 or BTHUR0013_RS17610)

22. Alanine-Sodium symporter (ALAt4r)
   L-alanine [extracellular space] + Sodium [extracellular space] ⇌ L-alanine [cytosol] + Sodium [cytosol]
   Genes: BTHUR0013_RS02735 or BTHUR0013_RS24190 or BTHUR0013_RS13440 or BTHUR0013_RS24140

23. arbutin transport via PEP:Pyr PTS (ARBTpts)
   Arbutin [extracellular space] + Phosphoenolpyruvate [cytosol] → Arbutin 6-phosphate [cytosol] + Pyruvate [cytosol]
   Genes: unknown genes and BTHUR0013_RS19860 and unknown genes

24. L arginine transport in via proton symport (ARGt2)
   L-arginine [extracellular space] + proton [extracellular space] → L-arginine [cytosol] + proton [cytosol]
   Genes: BTHUR0013_RS02710 or BTHUR0013_RS02175 or BTHUR0013_RS14235 or BTHUR0013_RS03275

25. Y+Lat2 Utilized Transport (r1667)
   L-arginine [extracellular space] + Ornithine [cytosol] ⇌ L-arginine [cytosol] + Ornithine [extracellular space]
   Genes: 527019.3.264.peg

26. arsenobetaine transport in via ABC system (ARSENBabc)
   Arsenobetaine [extracellular space] + ATP [cytosol] + Water [cytosol] → ADP [cytosol] + Arsenobetaine [cytosol] + proton [cytosol] + hydrogenphosphate [cytosol]
   Genes: (BTHUR0013_RS10920 or BTHUR0013_RS13350) and (BTHUR0013_RS10925 or BTHUR0013_RS13345) and (BTHUR0013_RS13355 or BTHUR0013_RS10925)

27. arsenobetaine transport in via proton symport (ARSENBt2)
   Arsenobetaine [extracellular space] + proton [extracellular space] ⇌ Arsenobetaine [cytosol] + proton [cytosol]
   Genes: BTHUR0013_RS31615 or BTHUR0013_RS25505

28. arsenite transport via diffusion (ASO3t)
   arsenite [extracellular space] ⇌ arsenite [cytosol]
   Genes: BTHUR0013_RS25440 or BTHUR0013_RS16740 or BTHUR0013_RS24865

29. Arsenate transport via permease (ASO4t)
   arsenate [extracellular space] ⇌ arsenate [cytosol]
   Genes: BTHUR0013_RS25440 or BTHUR0013_RS16740 or BTHUR0013_RS24865

30. L-aspartate reversible transport via proton symport (ASPt2r)
   L-aspartate [extracellular space] + proton [extracellular space] ⇌ L-aspartate [cytosol] + proton [cytosol]
   Genes: BTHUR0013_RS08510 or BTHUR0013_RS06700

31. Transport of (R)-3-hydroxybutanoate [extraorganism-cytosol](passive) (BHBtp)
   (R)-3-hydroxybutyrate [extracellular space] ⇌ (R)-3-hydroxybutyrate [cytosol]
   Genes: BTHUR0013_RS10490

32. Biotin transport via ABC system (BTNabc)
   ATP [cytosol] + Biotin [extracellular space] + Water [cytosol] → ADP [cytosol] + Biotin [cytosol] + proton [cytosol] + hydrogenphosphate [cytosol]
   Genes: 527019.3.4801_16.peg or 527019.3.6352_16.peg

33. butanesulfonate transport via ABC system (BUTSO3abc)
   ATP [cytosol] + butanesulfonate [extracellular space] + Water [cytosol] → ADP [cytosol] + butanesulfonate [cytosol] + proton [cytosol] + hydrogenphosphate [cytosol]
   Genes: BTHUR0013_RS13895 and BTHUR0013_RS13900 and BTHUR0013_RS13890

34. Butyrate Transport via Proton Symport, Reversible (BUTt2r)
   Butyrate [extracellular space] + proton [extracellular space] ⇌ Butyrate [cytosol] + proton [cytosol]
   Genes: BTHUR0013_RS28680

35. Benzamide transport via proton symport (BZAMt2r)
   Benzamide [extracellular space] + proton [extracellular space] ⇌ Benzamide [cytosol] + proton [cytosol]

36. beta-glucuronidase reaction product export Benzoate (BZte)
   benzoate [cytosol] → benzoate [extracellular space]

37. Calcium transport via proton antiport, irreversible (CAt4i)
   calcium(2+) [extracellular space] + proton [cytosol] → calcium(2+) [cytosol] + proton [extracellular space]
   Genes: BTHUR0013_RS02115

38. cadmium transport out via ABC system (CD2abc1), EC 3.6.3.3, 3.6.3.46
   ATP [cytosol] + Cadmium [cytosol] + Water [cytosol] → ADP [cytosol] + Cadmium [extracellular space] + proton [cytosol] + hydrogenphosphate [cytosol]
   Genes: BTHUR0013_RS09050 or BTHUR0013_RS19260 or BTHUR0013_RS02070

39. cadmium transport out via antiport, reversible (CD2t6r)
   Cadmium [cytosol] + proton [extracellular space] + potassium [extracellular space] ⇌ Cadmium [extracellular space] + proton [cytosol] + potassium [cytosol]
   Genes: BTHUR0013_RS08045

40. potassium transport via uniport reversible (facilitated diffusion) (Kt1r)
   potassium [extracellular space] ⇌ potassium [cytosol]

41. potassium proton antiporter irreversible (Kt3)
   proton [extracellular space] + potassium [cytosol] → proton [cytosol] + potassium [extracellular space]
   Genes: BTHUR0013_RS06105 or BTHUR0013_RS17995

42. H+/K+ Gastric/Non-Gastric P-ATPase And ABC ATPase (HKt), EC 3.6.3.10, 3.6.3.12
   ATP [cytosol] + Water [cytosol] + potassium [extracellular space] → ADP [cytosol] + proton [extracellular space] + potassium [cytosol] + hydrogenphosphate [cytosol]
   Genes: BTHUR0013_RS03525 or BTHUR0013_RS03520 or BTHUR0013_RS03530

43. Zinc transport out via antiport (ZN2t4)
   proton [extracellular space] + potassium [extracellular space] + Zinc [cytosol] ⇌ proton [cytosol] + potassium [cytosol] + Zinc [extracellular space]
   Genes: BTHUR0013_RS08045

44. zinc transport via ABC system (ZNabc), EC 3.6.3.5
   ATP [cytosol] + Water [cytosol] + Zinc [extracellular space] → ADP [cytosol] + proton [cytosol] + hydrogenphosphate [cytosol] + Zinc [cytosol]
   Genes: BTHUR0013_RS20245 and BTHUR0013_RS09640 and BTHUR0013_RS20250

45. cellobiose transport via PEPPyr PTS (CELBpts)
   cellobiose [extracellular space] + Phosphoenolpyruvate [cytosol] → 6-Phospho-beta-D-glucosyl-(1,4)-D-glucose [cytosol] + Pyruvate [cytosol]
   Genes: ((BTHUR0013_RS25385 or BTHUR0013_RS03755 or BTHUR0013_RS25360) and (BTHUR0013_RS03745 or BTHUR0013_RS25380 or BTHUR0013_RS25355)) or (BTHUR0013_RS25365 or BTHUR0013_RS25390 or BTHUR0013_RS03750)

46. L-cysteinylglycine transport via ABC system (CGLYabc)
   ATP [cytosol] + L-cysteinylglycine [extracellular space] + Water [cytosol] → ADP [cytosol] + L-cysteinylglycine [cytosol] + proton [cytosol] + hydrogenphosphate [cytosol]
   Genes: (BTHUR0013_RS05800 or BTHUR0013_RS04115 or BTHUR0013_RS00895 or BTHUR0013_RS03040 or BTHUR0013_RS01040) or (BTHUR0013_RS01050 or BTHUR0013_RS10865 or BTHUR0013_RS04125 or BTHUR0013_RS11370 or BTHUR0013_RS03800 or BTHUR0013_RS03030 or BTHUR0013_RS05810 or BTHUR0013_RS00885) or (BTHUR0013_RS00890 or BTHUR0013_RS05805 or BTHUR0013_RS03045 or BTHUR0013_RS01045) or (BTHUR0013_RS08820 or BTHUR0013_RS05820 or BTHUR0013_RS17615 or BTHUR0013_RS00915 or BTHUR0013_RS04135 or BTHUR0013_RS00920 or BTHUR0013_RS13725 or BTHUR0013_RS17610 or BTHUR0013_RS13535 or BTHUR0013_RS31390 or BTHUR0013_RS17620 or BTHUR0013_RS03985 or BTHUR0013_RS29355 or BTHUR0013_RS03025 or BTHUR0013_RS01060 or BTHUR0013_RS09670 or BTHUR0013_RS00900)

47. choline transport via proton symport, reversible (CHLt2r)
   Choline [extracellular space] + proton [extracellular space] ⇌ Choline [cytosol] + proton [cytosol]
   Genes: BTHUR0013_RS26055

48. citrate transport in via proton symport (CITt2)
   Citrate [extracellular space] + proton [extracellular space] → Citrate [cytosol] + proton [cytosol]

49. CO2 Transporter via Diffusion (CO2t)
   Carbon dioxide [extracellular space] ⇌ Carbon dioxide [cytosol]

50. cobalt transport in/out via permease (no H+) (COBALTt5)
   Co2+ [cytosol] ⇌ Co2+ [extracellular space]
   Genes: BTHUR0013_RS14790 or BTHUR0013_RS09720 or BTHUR0013_RS19680

51. Crotono-betaine ABC transport (CTBTabc)
   ATP [cytosol] + crotonobetaine [extracellular space] + Water [cytosol] → ADP [cytosol] + crotonobetaine [cytosol] + proton [cytosol] + hydrogenphosphate [cytosol]
   Genes: (BTHUR0013_RS10925 or BTHUR0013_RS13345) and (BTHUR0013_RS13350 or BTHUR0013_RS10920) and (BTHUR0013_RS13355 or BTHUR0013_RS10925)

52. L-cysteine transport via ABC system (CYSabc), EC 3.6.3.21
   ATP [cytosol] + L-cysteine [extracellular space] + Water [cytosol] → ADP [cytosol] + L-cysteine [cytosol] + proton [cytosol] + hydrogenphosphate [cytosol]
   Genes: 527019.3.1102_19.peg

53. D-Alanine Transport via Proton Symport (DALAt2r)
   D-alanine [extracellular space] + proton [extracellular space] ⇌ D-alanine [cytosol] + proton [cytosol]
   Genes: BTHUR0013_RS03220 or (unknown gene and BTHUR0013_RS03220)

54. Dextrin uptake via ABC transporter (DEXTRINabc)
   ATP [cytosol] + Dextrin [extracellular space] + Water [cytosol] → ADP [cytosol] + Dextrin [cytosol] + proton [cytosol] + hydrogenphosphate [cytosol]

55. Gemcitabine (2,2-difluorodeoxycytidine) Purine nucleoside ABC transporter (DFDCYTDabc)
   ATP [cytosol] + Gemcitabine [extracellular space] + Water [cytosol] → ADP [cytosol] + Gemcitabine [cytosol] + proton [cytosol] + hydrogenphosphate [cytosol]

56. 2,2-Difluorodeoxyuridine export (DFDURIte)
   2,2-Difluorodeoxyuridine [cytosol] → 2,2-Difluorodeoxyuridine [extracellular space]

57. Deoxyribose transport via ABC system (DRIBabc)
   ATP [cytosol] + 2-deoxy-D-ribose [extracellular space] + Water [cytosol] → ADP [cytosol] + 2-deoxy-D-ribose [cytosol] + proton [cytosol] + hydrogenphosphate [cytosol]
   Genes: BTHUR0013_RS03080 and BTHUR0013_RS03090 and BTHUR0013_RS03085 and BTHUR0013_RS03075

58. d_Serine transport via proton symport (DSERt2r)
   proton [extracellular space] + D-serine [extracellular space] ⇌ proton [cytosol] + D-serine [cytosol]
   Genes: BTHUR0013_RS03220

59. ethanesulfonate transport via ABC system (ETHSO3abc)
   ATP [cytosol] + ethanesulfonate [extracellular space] + Water [cytosol] → ADP [cytosol] + ethanesulfonate [cytosol] + proton [cytosol] + hydrogenphosphate [cytosol]
   Genes: BTHUR0013_RS13890 and BTHUR0013_RS13900 and BTHUR0013_RS13895

60. ethanol reversible transport via proton symport (ETOHt2r)
   Ethanol [extracellular space] + proton [extracellular space] ⇌ Ethanol [cytosol] + proton [cytosol]

61. 5-fluorocytosine transport via Faciliated Diffusion (FCSNt)
   5-Fluorocytosine [extracellular space] ⇌ 5-Fluorocytosine [cytosol]
   Genes: 527019.3.5732.peg

62. iron (II) transport via ABC system (FE2abc)
   ATP [cytosol] + Fe2+ [extracellular space] + Water [cytosol] → ADP [cytosol] + Fe2+ [cytosol] + proton [cytosol] + hydrogenphosphate [cytosol]
   Genes: BTHUR0013_RS03320 or BTHUR0013_RS23765 or BTHUR0013_RS03315

63. iron (III) transport via ABC system (FE3abc), EC 3.6.3.30
   ATP [cytosol] + Fe3+ [extracellular space] + Water [cytosol] → ADP [cytosol] + Fe3+ [cytosol] + proton [cytosol] + hydrogenphosphate [cytosol]

64. Ferrichrome transport via ABC module (FECRMabc)
   ATP [cytosol] + Ferrichrome [extracellular space] + Water [cytosol] → ADP [cytosol] + Ferrichrome [cytosol] + proton [cytosol] + hydrogenphosphate [cytosol]
   Genes: unknown genes and (BTHUR0013_RS26365 or BTHUR0013_RS01560 or BTHUR0013_RS16720)

65. iron (III) dicitrate transport via ABC system (FEDCabc)
   ATP [cytosol] + 2 Citrate [extracellular space] + Fe3+ [extracellular space] + Water [cytosol] → ADP [cytosol] + 2 Citrate [cytosol] + Fe3+ [cytosol] + proton [cytosol] + hydrogenphosphate [cytosol]
   Genes: BTHUR0013_RS16725 or BTHUR0013_RS10795

66. Folate Transport by ABCa11 (FOLABCCte)
   ATP [cytosol] + Folate [cytosol] + Water [cytosol] → ADP [cytosol] + Folate [extracellular space] + proton [cytosol] + hydrogenphosphate [cytosol]
   Genes: 527019.3.2190_27.peg or 527019.3.2191_27.peg or 527019.3.2192_26.peg

67. formate transport in via proton symport (FORt2r)
   Formate [extracellular space] + proton [extracellular space] ⇌ Formate [cytosol] + proton [cytosol]
   Genes: BTHUR0013_RS19275 or BTHUR0013_RS17710

68. D-fructose transport via PEP:Pyr PTS (FRUpts)
   D-Fructose [extracellular space] + Phosphoenolpyruvate [cytosol] → D-Fructose 1-phosphate [cytosol] + Pyruvate [cytosol]
   Genes: unknown gene and BTHUR0013_RS19330 and BTHUR0013_RS19330 and BTHUR0013_RS19330 and BTHUR0013_RS19860

69. Galactitol transport via PEP:Pyr PTS (GALTpts)
   galactitol [extracellular space] + Phosphoenolpyruvate [cytosol] → Galactitol 1-phosphate [cytosol] + Pyruvate [cytosol]
   Genes: unknown genes and BTHUR0013_RS19860 and unknown genes

70. D-glucosamine transport via PEP:Pyr PTS (GAMpts)
   D-Glucosamine [extracellular space] + Phosphoenolpyruvate [cytosol] → D-Glucosamine 6-phosphate [cytosol] + Pyruvate [cytosol]
   Genes: BTHUR0013_RS19860 and unknown gene

71. gbbtn[c] ABC transport (GBBTNabc)
   ATP [cytosol] + gamma-butyrobetaine [extracellular space] + Water [cytosol] → ADP [cytosol] + gamma-butyrobetaine [cytosol] + proton [cytosol] + hydrogenphosphate [cytosol]
   Genes: (BTHUR0013_RS10925 or BTHUR0013_RS13355) and (BTHUR0013_RS10920 or BTHUR0013_RS13350) and (BTHUR0013_RS10925 or BTHUR0013_RS13345)

72. Glycoaldehydye reversible transport (GCALDt)
   glycolaldehyde [extracellular space] ⇌ glycolaldehyde [cytosol]

73. D-gluconate transport via proton symport, reversible (GLCNt2r)
   D-gluconate [extracellular space] + proton [extracellular space] ⇌ D-gluconate [cytosol] + proton [cytosol]
   Genes: BTHUR0013_RS10880

74. D-glucose transport via ABC system (GLCabc), EC 3.6.3.17
   ATP [cytosol] + D-glucose [extracellular space] + Water [cytosol] → ADP [cytosol] + D-glucose [cytosol] + proton [cytosol] + hydrogenphosphate [cytosol]

75. D-glucose transport via PEP:Pyr PTS (GLCpts)
   D-glucose [extracellular space] + Phosphoenolpyruvate [cytosol] → D-Glucose 6-phosphate [cytosol] + Pyruvate [cytosol]
   Genes: (BTHUR0013_RS25730 and unknown genes or (BTHUR0013_RS25730 and unknown genes and BTHUR0013_RS19860) or (BTHUR0013_RS01715 and BTHUR0013_RS01715)

76. D-glucose transport in via proton symport (GLCt2)
   D-glucose [extracellular space] + proton [extracellular space] → D-glucose [cytosol] + proton [cytosol]
   Genes: BTHUR0013_RS15820

77. Transport of L-Glutamine  via Sodium Symport, Reversible (GLNt4)
   L-glutamine [extracellular space] + Sodium [extracellular space] → L-glutamine [cytosol] + Sodium [cytosol]
   Genes: BTHUR0013_RS14845

78. L-glutamate transport via proton symport, reversible (GLUt2r)
   L-glutamate [extracellular space] + proton [extracellular space] ⇌ L-glutamate [cytosol] + proton [cytosol]
   Genes: BTHUR0013_RS06490 or (BTHUR0013_RS08510 or BTHUR0013_RS06700)

79. Glycyl-L-asparagine transport via ABC system (GLYASNabc)
   ATP [cytosol] + Glycyl-L-asparagine [extracellular space] + Water [cytosol] → ADP [cytosol] + Glycyl-L-asparagine [cytosol] + proton [cytosol] + hydrogenphosphate [cytosol]
   Genes: (BTHUR0013_RS05800 or BTHUR0013_RS00895 or BTHUR0013_RS04115 or BTHUR0013_RS03040 or BTHUR0013_RS01040) or (BTHUR0013_RS00885 or BTHUR0013_RS05810 or BTHUR0013_RS03030 or BTHUR0013_RS03800 or BTHUR0013_RS04125 or BTHUR0013_RS11370 or BTHUR0013_RS10865 or BTHUR0013_RS01050) or (BTHUR0013_RS01045 or BTHUR0013_RS05805 or BTHUR0013_RS00890 or BTHUR0013_RS03045) or (BTHUR0013_RS31390 or BTHUR0013_RS13535 or BTHUR0013_RS17620 or BTHUR0013_RS17610 or BTHUR0013_RS00900 or BTHUR0013_RS01060 or BTHUR0013_RS09670 or BTHUR0013_RS03985 or BTHUR0013_RS03025 or BTHUR0013_RS29355 or BTHUR0013_RS08820 or BTHUR0013_RS05820 or BTHUR0013_RS13725 or BTHUR0013_RS17615 or BTHUR0013_RS00915 or BTHUR0013_RS00920 or BTHUR0013_RS04135)

80. Glycyl-L-aspartate transport via ABC system (GLYASPabc)
   ATP [cytosol] + Glycyl-L-aspartate [extracellular space] + Water [cytosol] → ADP [cytosol] + Glycyl-L-aspartate [cytosol] + proton [cytosol] + hydrogenphosphate [cytosol]
   Genes: (BTHUR0013_RS01040 or BTHUR0013_RS03040 or BTHUR0013_RS00895 or BTHUR0013_RS04115 or BTHUR0013_RS05800) or (BTHUR0013_RS00885 or BTHUR0013_RS05810 or BTHUR0013_RS03030 or BTHUR0013_RS03800 or BTHUR0013_RS11370 or BTHUR0013_RS04125 or BTHUR0013_RS10865 or BTHUR0013_RS01050) or (BTHUR0013_RS03045 or BTHUR0013_RS00890 or BTHUR0013_RS05805 or BTHUR0013_RS01045) or (BTHUR0013_RS00915 or BTHUR0013_RS17615 or BTHUR0013_RS00920 or BTHUR0013_RS04135 or BTHUR0013_RS13725 or BTHUR0013_RS08820 or BTHUR0013_RS05820 or BTHUR0013_RS03985 or BTHUR0013_RS29355 or BTHUR0013_RS03025 or BTHUR0013_RS00900 or BTHUR0013_RS09670 or BTHUR0013_RS01060 or BTHUR0013_RS17610 or BTHUR0013_RS31390 or BTHUR0013_RS13535 or BTHUR0013_RS17620)

81. Glycine betaine transport via ABC system (GLYBabc)
   ATP [cytosol] + glycine betaine [extracellular space] + Water [cytosol] → ADP [cytosol] + glycine betaine [cytosol] + proton [cytosol] + hydrogenphosphate [cytosol]
   Genes: ((BTHUR0013_RS10920 or BTHUR0013_RS13350) and (BTHUR0013_RS10925 or BTHUR0013_RS13345) and (BTHUR0013_RS10925 or BTHUR0013_RS13355)) or (BTHUR0013_RS10920 or BTHUR0013_RS13350)

82. Glycine betaine transport via proton symport, reversible (GLYBt2r)
   glycine betaine [extracellular space] + proton [extracellular space] ⇌ glycine betaine [cytosol] + proton [cytosol]
   Genes: BTHUR0013_RS25505 or BTHUR0013_RS31615

83. sn-Glycerol 3-phosphate transport via ABC system (GLYC3Pabc), EC 3.6.3.20
   ATP [cytosol] + Glycerol 3-phosphate [extracellular space] + Water [cytosol] → ADP [cytosol] + Glycerol 3-phosphate [cytosol] + proton [cytosol] + hydrogenphosphate [cytosol]
   Genes: BTHUR0013_RS02505 or BTHUR0013_RS02490 or BTHUR0013_RS02495 or BTHUR0013_RS02500

84. glycerol-3-phosphate transport in via proton symport irreversible (GLYC3Pti)
   Glycerol 3-phosphate [extracellular space] + proton [extracellular space] → Glycerol 3-phosphate [cytosol] + proton [cytosol]
   Genes: BTHUR0013_RS03050

85. Gly-Cys ABC transporter (GLYCYSabc)
   ATP [cytosol] + Gly-Cys [extracellular space] + Water [cytosol] → ADP [cytosol] + Gly-Cys [cytosol] + proton [cytosol] + hydrogenphosphate [cytosol]
   Genes: (BTHUR0013_RS05800 or BTHUR0013_RS04115 or BTHUR0013_RS00895 or BTHUR0013_RS03040 or BTHUR0013_RS01040) or (BTHUR0013_RS00885 or BTHUR0013_RS05810 or BTHUR0013_RS03030 or BTHUR0013_RS03800 or BTHUR0013_RS11370 or BTHUR0013_RS04125 or BTHUR0013_RS10865 or BTHUR0013_RS01050) or (BTHUR0013_RS01045 or BTHUR0013_RS03045 or BTHUR0013_RS00890 or BTHUR0013_RS05805) or (BTHUR0013_RS17610 or BTHUR0013_RS17620 or BTHUR0013_RS13535 or BTHUR0013_RS31390 or BTHUR0013_RS03025 or BTHUR0013_RS29355 or BTHUR0013_RS03985 or BTHUR0013_RS09670 or BTHUR0013_RS01060 or BTHUR0013_RS00900 or BTHUR0013_RS05820 or BTHUR0013_RS08820 or BTHUR0013_RS04135 or BTHUR0013_RS00920 or BTHUR0013_RS00915 or BTHUR0013_RS17615 or BTHUR0013_RS13725)

86. Glycerol Transport via Channel (GLYCt)
   Glycerol [cytosol] ⇌ Glycerol [extracellular space]
   Genes: BTHUR0013_RS31605 or BTHUR0013_RS04810

87. Glycyl-L-glutamine transport via ABC system (GLYGLNabc)
   ATP [cytosol] + Glycyl-L-glutamine [extracellular space] + Water [cytosol] → ADP [cytosol] + Glycyl-L-glutamine [cytosol] + proton [cytosol] + hydrogenphosphate [cytosol]
   Genes: (BTHUR0013_RS00895 or BTHUR0013_RS04115 or BTHUR0013_RS05800 or BTHUR0013_RS03040 or BTHUR0013_RS01040) or (BTHUR0013_RS03030 or BTHUR0013_RS03800 or BTHUR0013_RS04125 or BTHUR0013_RS11370 or BTHUR0013_RS10865 or BTHUR0013_RS01050 or BTHUR0013_RS00885 or BTHUR0013_RS05810) or (BTHUR0013_RS00890 or BTHUR0013_RS05805 or BTHUR0013_RS03045 or BTHUR0013_RS01045) or (BTHUR0013_RS03985 or BTHUR0013_RS03025 or BTHUR0013_RS29355 or BTHUR0013_RS00900 or BTHUR0013_RS09670 or BTHUR0013_RS01060 or BTHUR0013_RS17610 or BTHUR0013_RS31390 or BTHUR0013_RS13535 or BTHUR0013_RS17620 or BTHUR0013_RS00915 or BTHUR0013_RS17615 or BTHUR0013_RS00920 or BTHUR0013_RS04135 or BTHUR0013_RS13725 or BTHUR0013_RS08820 or BTHUR0013_RS05820)

88. Glycyl-L-glutamate transport via ABC system (GLYGLUabc)
   ATP [cytosol] + Glycyl-L-glutamate [extracellular space] + Water [cytosol] → ADP [cytosol] + Glycyl-L-glutamate [cytosol] + proton [cytosol] + hydrogenphosphate [cytosol]
   Genes: (BTHUR0013_RS01040 or BTHUR0013_RS04115 or BTHUR0013_RS00895 or BTHUR0013_RS05800 or BTHUR0013_RS03040) or (BTHUR0013_RS01050 or BTHUR0013_RS10865 or BTHUR0013_RS11370 or BTHUR0013_RS04125 or BTHUR0013_RS03800 or BTHUR0013_RS03030 or BTHUR0013_RS05810 or BTHUR0013_RS00885) or (BTHUR0013_RS03045 or BTHUR0013_RS00890 or BTHUR0013_RS05805 or BTHUR0013_RS01045) or (BTHUR0013_RS05820 or BTHUR0013_RS08820 or BTHUR0013_RS13725 or BTHUR0013_RS04135 or BTHUR0013_RS00920 or BTHUR0013_RS00915 or BTHUR0013_RS17615 or BTHUR0013_RS17620 or BTHUR0013_RS13535 or BTHUR0013_RS31390 or BTHUR0013_RS17610 or BTHUR0013_RS09670 or BTHUR0013_RS01060 or BTHUR0013_RS00900 or BTHUR0013_RS03025 or BTHUR0013_RS29355 or BTHUR0013_RS03985)